Cardiolipin Biosynthesis CL(18:2(9Z,12Z)/22:6(4Z,7Z,10Z,13Z,16Z,19Z)/22:5(7Z,10Z,13Z,16Z,19Z)/20:4(5Z,8Z,11Z,14Z)) (SMP0659377)

Organism: Rattus norvegicus
Category: Metabolite Pathway / Metabolic

Description:
Cardiolipin (CL) is an important component of the inner mitochondrial membrane where it constitutes about 20% of the total lipid composition. It is essential for the optimal function of numerous enzymes that are involved in mitochondrial energy metabolism (Wikipedia). Cardiolipin biosynthesis occurs mainly in the mitochondria, but there also exists an alternative synthesis route for CDP-diacylglycerol that takes place in the endoplasmic reticulum. This second route may supplement this pathway. All membrane-localized enzymes are coloured dark green in the image. First, dihydroxyacetone phosphate (or glycerone phosphate) from glycolysis is used by the cytosolic enzyme glycerol-3-phosphate dehydrogenase [NAD(+)] to synthesize sn-glycerol 3-phosphate. Second, the mitochondrial outer membrane enzyme glycerol-3-phosphate acyltransferase esterifies an acyl-group to the sn-1 position of sn-glycerol 3-phosphate to form 1-acyl-sn-glycerol 3-phosphate (lysophosphatidic acid or LPA). Third, the enzyme 1-acyl-sn-glycerol-3-phosphate acyltransferase converts LPA into phosphatidic acid (PA or 1,2-diacyl-sn-glycerol 3-phosphate) by esterifying an acyl-group to the sn-2 position of the glycerol backbone. PA is then transferred to the inner mitochondrial membrane to continue cardiolipin synthesis. Fourth, magnesium-dependent phosphatidate cytidylyltransferase catalyzes the conversion of PA into CDP-diacylglycerol. Fifth, CDP-diacylglycerol--glycerol-3-phosphate 3-phosphatidyltransferase synthesizes phosphatidylglycerophosphate (PGP). Sixth, phosphatidylglycerophosphatase and protein-tyrosine phosphatase dephosphorylates PGP to form phosphatidylglycerol (PG). Last, cardiolipin synthase catalyzes the synthesis of cardiolipin by transferring a phosphatidyl group from a second CDP-diacylglycerol to PG. It requires a divalent metal cation cofactor.

References:
PMID 15057822, PMID 22673903, PMID 15489334, PMID 15632090